Path2Models BMID000000142469: Biotin metabolism
Organism: Chlamydia psittaci M56
15 reactions and 9 genes.
The model assigns no subsystems; reactions are grouped by the KEGG pathway of their KEGG reaction, so a group may be only a fragment of its pathway. Arrows are two-way because the pipeline did not curate directions.

1. Biotinyl-5'-AMP:apo-[carboxylase] ligase (AMP-forming) (MNXR48741_i), EC 6.3.4.10, 6.3.4.11, 6.3.4.15, 6.3.4.9
   H(+) + AMP + Holo-[carboxylase] ⇌ biotinyl-5'-AMP + Apo-[carboxylase]  (intracellular)
   Genes: B602_0968

2. biotin:CoA ligase (AMP-forming) (MNXR934_i), EC 6.2.1.11, 6.3.4.10, 6.3.4.11, 6.3.4.15, 6.3.4.9
   H(+) + ATP + biotin ⇌ diphosphate(3-) + biotinyl-5'-AMP  (intracellular)
   Genes: B602_0968

3. dethiobiotin:sulfur sulfurtransferase (MNXR59220_i), EC 2.8.1.6
   2 H(+) + dethiobiotin(1-) + 2 S-adenosyl-L-methionine + 2 e(-) + a sulfur acceptor ⇌ biotin + 2 5'-deoxyadenosine + 2 L-methionine zwitterion  (intracellular)
   Genes: B602_0770

4. 7,8-Diaminononanoate:carbon-dioxide cyclo-ligase (MNXR1455_i), EC 6.3.3.3
   3 H(+) + dethiobiotin(1-) + ADP + phosphate ⇌ 7,8-diaminononanoate cation + CO(2) + ATP  (intracellular)
   Genes: B602_0772

5. 6-Carboxyhexanoyl-CoA:L-alanine C-carboxyhexanoyltransferase (decarboxylating) (MNXR733_i), EC 2.3.1.47
   H(+) + L-alanine zwitterion + pimeloyl-CoA(5-) ⇌ 8-amino-7-oxononanoic acid zwitterion + CoA + CO(2)  (intracellular)
   Genes: B602_0771

6. S-Adenosyl-L-methionine:8-amino-7-oxononanoate aminotransferase (MNXR700_i), EC 2.6.1.62
   8-amino-7-oxononanoic acid zwitterion + S-adenosyl-L-methionine ⇌ 7,8-diaminononanoate cation + S-adenosyl-4-methylthio-2-oxobutanoate  (intracellular)
   Genes: B602_0773

7. RXN-11484.c (MNXR61376_i), EC 2.3.1.47
   8-amino-7-oxononanoic acid zwitterion + CO(2) + holo-[acyl-carrier protein] ⇌ Pimelyl-[acyl-carrier protein] + L-alanine zwitterion  (intracellular)
   Genes: B602_0771

8. glutaryl-[acp]-methyl-ester:malonyl-[acyl-carrier protein] C-acyltransferase (decarboxylating) (MNXR61371_i), EC 2.3.1.179, 2.3.1.41
   CO(2) + holo-[acyl-carrier protein] + 3-Ketopimeloyl-[acp] methyl ester ⇌ carboxyacetyl-[acyl-carrier protein] + Glutaryl-[acp] methyl ester  (intracellular)
   Genes: B602_0908

9. glutaryl-[acp]-methyl-ester:NADP+ oxidoreductase (MNXR61370_i), EC 1.3.1.10
   H(+) + NADPH + Enoylglutaryl-[acp] methyl ester ⇌ NADP(+) + Glutaryl-[acp] methyl ester  (intracellular)
   Genes: B602_0421

10. 3-hydroxyglutaryl-[acp]-methyl-ester:NADP+ oxidoreductase (MNXR61368_i), EC 1.1.1.100
   H(+) + NADPH + 3-Ketoglutaryl-[acp] methyl ester ⇌ NADP(+) + 3-Hydroxyglutaryl-[acp] methyl ester  (intracellular)
   Genes: B602_0530

11. 3-hydroxyglutaryl-[acp]-methyl-ester hydro-lyase (MNXR61369_i), EC 4.2.1.59
   H2O + Enoylglutaryl-[acp] methyl ester ⇌ 3-Hydroxyglutaryl-[acp] methyl ester  (intracellular)
   Genes: B602_0101

12. 3-hydroxypimeloyl-[acp]-methyl-ester:NADP+ oxidoreductase (MNXR61372_i), EC 1.1.1.100
   H(+) + NADPH + 3-Ketopimeloyl-[acp] methyl ester ⇌ NADP(+) + 3-Hydroxypimeloyl-[acp] methyl ester  (intracellular)
   Genes: B602_0530

13. 3-hydroxypimeloyl-[acp]-methyl-ester hydro-lyase (MNXR61373_i), EC 4.2.1.59
   H2O + Enoylpimeloyl-[acp] methyl ester ⇌ 3-Hydroxypimeloyl-[acp] methyl ester  (intracellular)
   Genes: B602_0101

14. pimelyl-[acyl-carrier protein]-methyl-ester:NADP+ oxidoreductase (MNXR61374_i), EC 1.3.1.10
   H(+) + NADPH + Enoylpimeloyl-[acp] methyl ester ⇌ Pimelyl-[acyl-carrier protein] methyl ester + NADP(+)  (intracellular)
   Genes: B602_0421

15. malonyl-[acyl-carrier protein]-methyl-ester:malonyl-[acyl-carrier protein] C-acyltransferase (MNXR61367_i), EC 2.3.1.179, 2.3.1.41
   CO(2) + holo-[acyl-carrier protein] + 3-Ketoglutaryl-[acp] methyl ester ⇌ carboxyacetyl-[acyl-carrier protein] + Malonyl-[acp] methyl ester  (intracellular)
   Genes: B602_0908